One subsystem of Lactobacillus crispatus ST1 (Tjmoutinho/Lactobacillus), a genome-scale metabolic model of Lactobacillus crispatus ST1: 6 reactions and 6 genes.
The model file names no subsystems; reactions are grouped by the subsystem or pathway that their identifiers have in BiGG, VMH, KEGG or MetaCyc, so a group may be only a fragment of its pathway.

reaction | equation | compartment | EC | gene rule | PMID
D-erythrose 4-phosphate:NAD+ oxidoreductase | H2O + NAD + D-Erythrose4-phosphate -> NADH + 2 H+ + 4-Phosphoerythronate | cytosol | 1.2.1.72 | 748671_._3_._peg_._684 | -
ATP:pyridoxal 5'-phosphotransferase | ATP + Pyridoxal <-> ADP + Pyridoxal phosphate + H+ | cytosol | 2.7.1.35 | (748671_._3_._peg_._1059 or 748671_._3_._peg_._1060 or 748671_._3_._peg_._1063) or 748671_._3_._peg_._1204 | -
O-Phospho-4-hydroxy-L-threonine phospho-lyase (adding water) | H2O + 4-(Phosphonooxy)-threonine -> Phosphate + 4-Hydroxy-L-threonine | cytosol | 4.2.3.1 | 748671_._3_._peg_._1206 | -
ATP:pyridoxine 5'-phosphotransferase | ATP + Pyridoxol <-> ADP + H+ + Pyridoxine phosphate | cytosol | 2.7.1.-, 2.7.1.35 | (748671_._3_._peg_._1059 or 748671_._3_._peg_._1060 or 748671_._3_._peg_._1063) or 748671_._3_._peg_._1204 | -
ATP:pyridoxal 5'-phosphotransferase | ATP + PM <-> ADP + H+ + Pyridoxamine phosphate | cytosol | 2.7.1.35 | (748671_._3_._peg_._1059 or 748671_._3_._peg_._1060 or 748671_._3_._peg_._1063) or 748671_._3_._peg_._1204 | -
Pyridoxal 5-phosphate synthase | L-Glutamine + Glyceraldehyde3-phosphate + D-Ribulose5-phosphate -> 3 H2O + Phosphate + Pyridoxal phosphate + L-Glutamate + H+ | cytosol | - | - | -

Subsystem: Vitamin B6 metabolism